Pathway: Biosynthesis of 12-, 14- and 16-membered macrolides - Amycolatopsis sp. DSM 110486
KEGG pathway amyd00522
Organism: Amycolatopsis sp. DSM 110486 (Prokaryotes > Bacteria > Actinomycetota > Amycolatopsis)
Derived from the reference map by orthology, which does not show that the pathway is active here.
Only part of this genome's gene assignments is listed here.
Class: Metabolism > Metabolism of terpenoids and polyketides

Reactions
- Protomycinolide IV => Mycinamicin VIII. dTDP-D-desosamine + Protomycinolide IV <=> Mycinamicin VIII + dTDP (R10876, EC 2.4.1.-). Catalysed by protomycinolide IV desosaminyltransferase: K1T34_34145.
